One subsystem of Path2Models BMID000000140560, a genome-scale metabolic model of Geobacillus thermoleovorans CCB_US3_UF5: 1 reaction and 6 genes.
The model assigns no subsystems; reactions are grouped by the KEGG pathway of their KEGG reaction, so a group may be only a fragment of its pathway. Arrows are two-way because the pipeline did not curate directions.

1. Acetyl-CoA:carbon-dioxide ligase (ADP-forming), EC 6.4.1.2
   H(+) + malonyl-CoA(5-) + ADP + phosphate ⇌ acetyl-CoA(4-) + ATP + bicarbonate  (intracellular)
   Genes: GTCCBUS3UF5_18470 or GTCCBUS3UF5_18480 or GTCCBUS3UF5_27090 or GTCCBUS3UF5_27100 or GTCCBUS3UF5_30860 or GTCCBUS3UF5_30870
   KEGG R00742

Genes: GTCCBUS3UF5_18470, GTCCBUS3UF5_18480, GTCCBUS3UF5_27090, GTCCBUS3UF5_27100, GTCCBUS3UF5_30860, GTCCBUS3UF5_30870

Subsystem: Tetracycline biosynthesis